One subsystem of bin_007 (David-Lee86/min-com-choc), a genome-scale metabolic model of an organism or community that the file does not name: 11 reactions and 3 genes.

- a uridine34 in tRNA + a [tRNA-uridine 2-sulfurtransferase]-S-sulfanyl-L-cysteine + ATP + a reduced two electron carrier -> a 2-thiouridine34 in tRNA + a [tRNA-uridine 2-sulfurtransferase]-L-cysteine + AMP + diphosphate + an oxidized electron carrier + H+ in the cytosol. RXN0-2023, encoded by bin_007_contig28_130543_131103_-.
- a 2-thiouridine34 in tRNA + GTP + a 5,10-methylenetetrahydrofolate + glycine + H2O + an oxidized electron carrier -> a 5-carboxymethylaminomethyl-2-thiouridine34 in tRNA + GDP + phosphate + a 7,8-dihydrofolate + 2 H+ + a reduced two electron carrier in the cytosol. RXN-18710, no gene assigned.
- a 5-carboxymethylaminomethyl-2-thiouridine34 in tRNA + H2O + FAD + 2 H+ -> a 5-(aminomethyl)-2-thiouridine34 in tRNA + glyoxylate + FADH2 in the cytosol. RXN0-7081, no gene assigned.
- S-adenosyl-L-methionine + a 5-(aminomethyl)-2-thiouridine34 in tRNA -> S-adenosyl-L-homocysteine + a 5-[(methylamino)methyl]-2-thiouridine34 in tRNA + H+ in the cytosol. tRNA (5-methylaminomethyl-2-thiouridylate)-methyltransferase, no gene assigned.
- geranyl diphosphate + a 5-[(methylamino)methyl]-2-thiouridine34 in tRNA -> a 5-methylaminomethyl-2-(S-geranyl)thiouridine34 in tRNA + diphosphate in the cytosol. RXN-20755, no gene assigned.
- selenophosphate + a 5-methylaminomethyl-2-(S-geranyl)thiouridine34 in tRNA -> a 5-methylaminomethyl-2-(Se-phospho)selenouridine34 in tRNA + (2E)-3,7-dimethylocta-2,6-diene-1-thiol in the cytosol. RXN-20756, no gene assigned.
- a 5-methylaminomethyl-2-(Se-phospho)selenouridine34 in tRNA + H2O -> a 5-methylaminomethyl-2-selenouridine34 in tRNA + phosphate in the cytosol. RXN-20757, no gene assigned.
- a [TusE sulfur carrier protein]-S-sulfanylcysteine + a [tRNA-uridine 2-sulfurtransferase]-L-cysteine -> a [tRNA-uridine 2-sulfurtransferase]-S-sulfanyl-L-cysteine + a [TusE sulfur carrier protein]-L-cysteine in the cytosol. RXN-22699, no gene assigned.
- a [TusD sulfur-carrier protein]-S-sulfanyl-L-cysteine + a [TusE sulfur carrier protein]-L-cysteine -> a [TusD]-L-cysteine + a [TusE sulfur carrier protein]-S-sulfanylcysteine in the cytosol. RXN-18708, no gene assigned.
- a [TusA sulfur-carrier protein]-S-sulfanyl-L-cysteine + a [TusD]-L-cysteine -> a [TusA]-L-cysteine + a [TusD sulfur-carrier protein]-S-sulfanyl-L-cysteine in the cytosol. aldose 1-epimerase, no gene assigned.
- L-cysteine + a [TusA]-L-cysteine -> L-alanine + a [TusA sulfur-carrier protein]-S-sulfanyl-L-cysteine in the cytosol. RXN-22700, encoded by (bin_007_contig14_501155_501856_+) or (bin_007_contig14_500565_501158_+).

Subsystem: tRNA-uridine 2-thiolation and selenation (bacteria)